# Butanoate metabolism - Bradyrhizobium sp. RDM4
KEGG pathway brar00650
Organism: Bradyrhizobium sp. RDM4 (Prokaryotes > Bacteria > Alphaproteobacteria > Bradyrhizobium)
Genes are placed on KEGG's reference pathway by orthology. The organism may not use every step.
Only part of this genome's gene assignments is listed here.
Class: Metabolism > Carbohydrate metabolism

Reactions:
- (S)-3-Hydroxy-3-methylglutaryl-CoA => Acetoacetate + Acetyl-CoA. (S)-3-Hydroxy-3-methylglutaryl-CoA <=> Acetyl-CoA + Acetoacetate (R01360, EC 4.1.3.4). Catalysed by hydroxymethylglutaryl-CoA lyase: ACKN7S_09085, ACKN7S_29630.
- Pyruvate => (S)-2-Acetolactate. (S)-2-Acetolactate + CO2 <=> 2 Pyruvate (R00226, EC 2.2.1.6). Catalysed by acetolactate synthase I/II/III large subunit: ACKN7S_17590; acetolactate synthase I/III small subunit: ilvN (ACKN7S_17600).
